Biosynthesis of amino acids - Propithecus coquereli (Coquerel's sifaka)
KEGG pathway pcoq01230
Organism: Propithecus coquereli (Coquerel's sifaka) (Eukaryotes > Animals > Mammals > Primates)
The steps and any description are KEGG's general ones. This genome's genes are matched to them by orthology.
Class: Pathway map

This map presents a modular architecture of the biosynthesis pathways of twenty amino acids, which may be viewed as consisting of the core part and its extensions. The core part is the KEGG module for conversion of three-carbon compounds from glyceraldehyde-3P to pyruvate, together with the pathways around serine and glycine. This KEGG module is the most conserved one in the KEGG MODULE database and is found in almost all the completely sequenced genomes. The extensions are the pathways containing the reaction modules RM001, RM033, RM032, and RM002 for biosynthesis of branched-chain amino acids (left) and basic amino acids (bottom), and the pathways for biosynthesis of histidine and aromatic amino acids (top right). It is interesting to note that the so-called essential amino acids that cannot be synthesized in human and other organisms generally appear in these extensions. Furthermore, the bottom extension of basic amino acids appears to be most divergent containing multiple pathways for lysine biosynthesis and multiple gene sets for arginine biosynthesis.

[Glycolysis, core module involving three-carbon compounds (module M00002, complete in this genome)]
Step 1: Glycerone phosphate <=> D-Glyceraldehyde 3-phosphate. D-Glyceraldehyde 3-phosphate <=> Glycerone phosphate (R01015, EC 5.3.1.1). Catalysed by triosephosphate isomerase (TIM): TPI1 (105805042).
Step 2: D-Glyceraldehyde 3-phosphate <=> 3-Phospho-D-glyceroyl phosphate. D-Glyceraldehyde 3-phosphate + Orthophosphate + NAD+ <=> 3-Phospho-D-glyceroyl phosphate + NADH + H+ (R01061, EC 1.2.1.12). Catalysed by glyceraldehyde 3-phosphate dehydrogenase (phosphorylating): GAPDH (105805067), 105816402, 105826747.
Step 3: 3-Phospho-D-glyceroyl phosphate <=> 3-Phospho-D-glycerate. ATP + 3-Phospho-D-glycerate <=> ADP + 3-Phospho-D-glyceroyl phosphate (R01512, EC 2.7.2.3). Catalysed by phosphoglycerate kinase: PGK1 (105826188), PGK2 (105826671).
Step 4: 3-Phospho-D-glycerate <=> 2-Phospho-D-glycerate. 2-Phospho-D-glycerate <=> 3-Phospho-D-glycerate (R01518, EC 5.4.2.11). Catalysed by 2,3-bisphosphoglycerate-dependent phosphoglycerate mutase: PGAM2 (105812477), PGAM1 (105818477).
Step 5: 2-Phospho-D-glycerate <=> Phosphoenolpyruvate. 2-Phospho-D-glycerate <=> Phosphoenolpyruvate + H2O (R00658, EC 4.2.1.11). Catalysed by enolase 1/2/3: ENO2 (105805039), ENO3 (105822859), ENO1 (105824900); enolase 4: ENO4 (105808700).
Step 6: Phosphoenolpyruvate => Pyruvate. ATP + Pyruvate <=> ADP + Phosphoenolpyruvate (R00200, EC 2.7.1.40). Catalysed by pyruvate kinase: PKM (105807246); pyruvate kinase isozymes R/L: PKLR (105821897).

[Urea cycle (module M00029, complete in this genome)]
Step 1: Ammonia => Carbamoyl phosphate. 2 ATP + Ammonia + CO2 + H2O <=> 2 ADP + Orthophosphate + Carbamoyl phosphate (R00149, EC 6.3.4.16). Catalysed by carbamoyl-phosphate synthase (ammonia): CPS1 (105823919).
Step 2: Carbamoyl phosphate + L-Ornithine => L-Citrulline. Carbamoyl phosphate + L-Ornithine <=> Orthophosphate + L-Citrulline (R01398, EC 2.1.3.3). Catalysed by ornithine carbamoyltransferase: OTC (105808436).
Step 3: L-Citrulline + L-Aspartate => N-(L-Arginino)succinate. ATP + L-Citrulline + L-Aspartate <=> AMP + Diphosphate + N-(L-Arginino)succinate (R01954, EC 6.3.4.5). Catalysed by argininosuccinate synthase: ASS1 (105806567).
Step 4: N-(L-Arginino)succinate => L-Arginine + Fumarate. N-(L-Arginino)succinate <=> Fumarate + L-Arginine (R01086, EC 4.3.2.1). Catalysed by argininosuccinate lyase: 105807060, 105807061.
Step 5: L-Arginine => L-Ornithine + Urea. L-Arginine + H2O <=> L-Ornithine + Urea (R00551, EC 3.5.3.1). Catalysed by arginase: ARG2 (105819840), ARG1 (105827149).

[Pentose phosphate pathway, non-oxidative phase, fructose-6P => ribose-5P (module M00007, complete in this genome)]
Step 1: D-Fructose 6-phosphate + D-Glyceraldehyde 3-phosphate <=> D-Erythrose 4-phosphate + D-Xylulose 5-phosphate (R01067, EC 2.2.1.1). Catalysed by transketolase: TKTL2 (105811822), TKT (105821878), TKTL1 (105824554).
Step 2: D-Erythrose 4-phosphate + D-Fructose 6-phosphate <=> Sedoheptulose 7-phosphate + D-Glyceraldehyde 3-phosphate. Sedoheptulose 7-phosphate + D-Glyceraldehyde 3-phosphate <=> D-Erythrose 4-phosphate + D-Fructose 6-phosphate (R08575, EC 2.2.1.2). Catalysed by transaldolase: TALDO1 (105816539).
Step 3: Sedoheptulose 7-phosphate + D-Glyceraldehyde 3-phosphate <=> D-Ribose 5-phosphate + D-Xylulose 5-phosphate (R01641, EC 2.2.1.1). Catalysed by transketolase: TKTL2, TKT, TKTL1.
Step 4: D-Xylulose 5-phosphate <=> D-Ribulose 5-phosphate. D-Ribulose 5-phosphate <=> D-Xylulose 5-phosphate (R01529, EC 5.1.3.1). Catalysed by ribulose-phosphate 3-epimerase: RPE (105823917).
Step 5: D-Ribulose 5-phosphate <=> D-Ribose 5-phosphate. D-Ribose 5-phosphate <=> D-Ribulose 5-phosphate (R01056, EC 5.3.1.6). Catalysed by ribose 5-phosphate isomerase A: RPIA (105810295).

[Citrate cycle, first carbon oxidation, oxaloacetate => 2-oxoglutarate (module M00010, complete in this genome)]
Step 1: Oxaloacetate + Acetyl-CoA => Citrate. Citrate + CoA <=> Acetyl-CoA + H2O + Oxaloacetate (R00351, EC 2.3.3.1). Catalysed by citrate synthase: 105815339, CS (105817021).
Step 2: Citrate => Isocitrate. Citrate <=> cis-Aconitate + H2O (R01325, EC 4.2.1.3). Catalysed by aconitate hydratase: ACO2 (105805250), ACO1 (105820250). Then: Isocitrate <=> cis-Aconitate + H2O (R01900, EC 4.2.1.3). Catalysed by aconitate hydratase: ACO2, ACO1. Alternatively: Citrate <=> Isocitrate (R01324, EC 4.2.1.3). Catalysed by aconitate hydratase: ACO2, ACO1.
Step 3: Isocitrate => 2-Oxoglutarate. Isocitrate + NADP+ <=> Oxalosuccinate + NADPH + H+ (R01899, EC 1.1.1.42). Catalysed by isocitrate dehydrogenase: IDH2 (105809855), IDH1 (105823911). Then: Oxalosuccinate <=> 2-Oxoglutarate + CO2 (R00268, EC 1.1.1.42). Catalysed by isocitrate dehydrogenase: IDH2, IDH1. Alternatively: Isocitrate + NADP+ <=> 2-Oxoglutarate + CO2 + NADPH + H+ (R00267, EC 1.1.1.42). Catalysed by isocitrate dehydrogenase: IDH2, IDH1. Alternatively: Isocitrate + NAD+ <=> 2-Oxoglutarate + CO2 + NADH + H+ (R00709, EC 1.1.1.41). Catalysed by isocitrate dehydrogenase (NAD+): IDH3A (105816460), IDH3G (105824533), IDH3B (105827609).

[Serine biosynthesis, glycerate-3P => serine (module M00020, complete in this genome)]
Step 1: 3-Phospho-D-glycerate <=> 3-Phosphonooxypyruvate. 3-Phospho-D-glycerate + NAD+ <=> 3-Phosphonooxypyruvate + NADH + H+ (R01513, EC 1.1.1.95). Catalysed by D-3-phosphoglycerate dehydrogenase / 2-oxoglutarate reductase: PHGDH (105809614).
Step 2: 3-Phosphonooxypyruvate <=> O-Phospho-L-serine. O-Phospho-L-serine + 2-Oxoglutarate <=> 3-Phosphonooxypyruvate + L-Glutamate (R04173, EC 2.6.1.52). Catalysed by phosphoserine aminotransferase: PSAT1 (105815494).
Step 3: O-Phospho-L-serine => L-Serine. O-Phospho-L-serine + H2O <=> L-Serine + Orthophosphate (R00582, EC 3.1.3.3). Catalysed by phosphoserine phosphatase: PSPH (105807040).

[Proline biosynthesis, glutamate => proline (module M00015, complete in this genome)]
Step 1: L-Glutamate => L-Glutamyl 5-phosphate. ATP + L-Glutamate <=> ADP + L-Glutamyl 5-phosphate (R00239, EC 2.7.2.11). Catalysed by delta-1-pyrroline-5-carboxylate synthetase: ALDH18A1 (105818486).
Step 2: L-Glutamyl 5-phosphate => L-Glutamate 5-semialdehyde. L-Glutamate 5-semialdehyde + Orthophosphate + NADP+ <=> L-Glutamyl 5-phosphate + NADPH + H+ (R03313, EC 1.2.1.41). Catalysed by delta-1-pyrroline-5-carboxylate synthetase: ALDH18A1.
Step 3: L-Glutamate 5-semialdehyde => (S)-1-Pyrroline-5-carboxylate. L-Glutamate 5-semialdehyde <=> (S)-1-Pyrroline-5-carboxylate + H2O (R03314). Non-enzymatic.
Step 4: (S)-1-Pyrroline-5-carboxylate => L-Proline. L-Proline + NADP+ <=> (S)-1-Pyrroline-5-carboxylate + NADPH + H+ (R01251, EC 1.5.1.2). Catalysed by pyrroline-5-carboxylate reductase: PYCR2 (105810407), PYCR3 (105813446), PYCR1 (105820031).

[Further reactions]
* 3-Methyl-2-oxobutanoic acid <=> L-Valine. L-Valine + 2-Oxoglutarate <=> 3-Methyl-2-oxobutanoic acid + L-Glutamate (R01214, EC 2.6.1.42). Catalysed by branched-chain amino acid aminotransferase: BCAT1 (105807549), BCAT2 (105809411).
* (S)-3-Methyl-2-oxopentanoic acid <=> L-Isoleucine. L-Isoleucine + 2-Oxoglutarate <=> (S)-3-Methyl-2-oxopentanoic acid + L-Glutamate (R02199, EC 2.6.1.42). Catalysed by branched-chain amino acid aminotransferase: BCAT1, BCAT2.
* L-Homocysteine => L-Methionine. 5-Methyltetrahydrofolate + L-Homocysteine <=> Tetrahydrofolate + L-Methionine (R00946, EC 2.1.1.13). Catalysed by 5-methyltetrahydrofolate--homocysteine methyltransferase: MTR (105823070).
* L-Glutamate => N-Acetyl-L-glutamate. Acetyl-CoA + L-Glutamate <=> CoA + N-Acetyl-L-glutamate (R00259, EC 2.3.1.1). Catalysed by N-acetylglutamate synthase: NAGS (105822135).
* L-Threonine => 2-Oxobutanoate. L-Threonine <=> 2-Oxobutanoate + Ammonia (R00996, EC 4.3.1.19). Catalysed by L-serine/L-threonine ammonia-lyase: SDS (105825648), SDSL (105825681).
* L-Methionine => S-Adenosyl-L-methionine. Orthophosphate + Diphosphate + S-Adenosyl-L-methionine <=> ATP + L-Methionine + H2O (R00177, EC 2.5.1.6). Catalysed by S-adenosylmethionine synthetase: MAT2B (105810084), MAT2A (105810270), MAT1A (105825497).
* N-Acetylornithine => L-Ornithine. N-Acetylornithine + H2O <=> Acetate + L-Ornithine (R00669, EC 3.5.1.14). Catalysed by aminoacylase: ACY1 (105820431).
* D-Fructose 6-phosphate <=> D-Fructose 1,6-bisphosphate. ATP + D-Fructose 6-phosphate <=> ADP + D-Fructose 1,6-bisphosphate (R00756, EC 2.7.1.11). Catalysed by 6-phosphofructokinase 1: PFKM (105805544), PFKL (105824150), PFKP (105826920).
* D-Fructose 1,6-bisphosphate <=> D-Glyceraldehyde 3-phosphate. D-Fructose 1,6-bisphosphate <=> Glycerone phosphate + D-Glyceraldehyde 3-phosphate (R01068, EC 4.1.2.13). Catalysed by fructose-bisphosphate aldolase, class I: ALDOB (105805401), ALDOC (105813529), ALDOA (105823109).
* Phenylpyruvate => L-Phenylalanine. L-Phenylalanine + 2-Oxoglutarate <=> Phenylpyruvate + L-Glutamate (R00694, EC 2.6.1.1). Catalysed by aspartate aminotransferase, cytoplasmic: GOT1L1 (105815845), GOT1 (105824306); aspartate aminotransferase, mitochondrial: GOT2 (105813200).
* 3-(4-Hydroxyphenyl)pyruvate => L-Tyrosine. L-Tyrosine + 2-Oxoglutarate <=> 3-(4-Hydroxyphenyl)pyruvate + L-Glutamate (R00734, EC 2.6.1.1). Catalysed by aspartate aminotransferase, cytoplasmic: GOT1L1, GOT1; aspartate aminotransferase, mitochondrial: GOT2.
* L-Serine + L-Homocysteine => L-Cystathionine. L-Serine + L-Homocysteine <=> L-Cystathionine + H2O (R01290, EC 4.2.1.22). Catalysed by cystathionine beta-synthase: CBS (105822916).
* D-Ribose 5-phosphate => 5-Phospho-alpha-D-ribose 1-diphosphate. ATP + D-Ribose 5-phosphate <=> AMP + 5-Phospho-alpha-D-ribose 1-diphosphate (R01049, EC 2.7.6.1). Catalysed by ribose-phosphate pyrophosphokinase: PRPS1 (105810588), PRPS2 (105820970), PRPS1L1 (105822443).
* Pyruvate => Oxaloacetate. ATP + Pyruvate + HCO3- <=> ADP + Orthophosphate + Oxaloacetate (R00344, EC 6.4.1.1). Catalysed by pyruvate carboxylase: PC (105827442).
* L-Aspartate <=> Oxaloacetate. L-Aspartate + 2-Oxoglutarate <=> Oxaloacetate + L-Glutamate (R00355, EC 2.6.1.1). Catalysed by aspartate aminotransferase, cytoplasmic: GOT1L1, GOT1; aspartate aminotransferase, mitochondrial: GOT2.
* L-Aspartate => L-Asparagine. ATP + L-Aspartate + L-Glutamine + H2O <=> AMP + Diphosphate + L-Asparagine + L-Glutamate (R00578, EC 6.3.5.4). Catalysed by asparagine synthase (glutamine-hydrolysing): ASNS (105813165).
* L-Glutamate => L-Glutamine. ATP + L-Glutamate + Ammonia <=> ADP + Orthophosphate + L-Glutamine (R00253, EC 6.3.1.2). Catalysed by glutamine synthetase: GLUL (105806788).
* Glycine <=> L-Serine. 5,10-Methylenetetrahydrofolate + Glycine + H2O <=> Tetrahydrofolate + L-Serine (R00945, EC 2.1.2.1). Catalysed by glycine hydroxymethyltransferase: SHMT2 (105816534), SHMT1 (105826963).
* L-Serine => Pyruvate. L-Serine <=> Pyruvate + Ammonia (R00220, EC 4.3.1.17, 4.3.1.19). Catalysed by L-serine/L-threonine ammonia-lyase: SDS, SDSL.
* 2-Oxoglutarate <=> L-Glutamate. L-Alanine + 2-Oxoglutarate <=> Pyruvate + L-Glutamate (R00258, EC 2.6.1.2). Catalysed by alanine transaminase: GPT (105813426), GPT2 (105818093).
* (S)-1-Pyrroline-5-carboxylate => L-Proline. L-Proline + NAD+ <=> (S)-1-Pyrroline-5-carboxylate + NADH + H+ (R01248, EC 1.5.1.2). Catalysed by pyrroline-5-carboxylate reductase: PYCR2, PYCR3, PYCR1.
* L-Phenylalanine => L-Tyrosine. Tetrahydrobiopterin + L-Phenylalanine + Oxygen <=> Dihydrobiopterin + L-Tyrosine + H2O (R01795, EC 1.14.16.1). Catalysed by phenylalanine-4-hydroxylase: PAH (105815128).
* L-Leucine <=> 4-Methyl-2-oxopentanoate. L-Leucine + 2-Oxoglutarate <=> 4-Methyl-2-oxopentanoate + L-Glutamate (R01090, EC 2.6.1.42). Catalysed by branched-chain amino acid aminotransferase: BCAT1, BCAT2.

[Modules complete in this genome]
* Serine biosynthesis, glycerate-3P => serine (M00020)
* Urea cycle (M00029)
* Citrate cycle, first carbon oxidation, oxaloacetate => 2-oxoglutarate (M00010)
* Glycolysis, core module involving three-carbon compounds (M00002)
* PRPP biosynthesis, ribose-5P => PRPP (M00005)
* Pentose phosphate pathway, non-oxidative phase, fructose-6P => ribose-5P (M00007)
* Proline biosynthesis, glutamate => proline (M00015)
* Arginine biosynthesis, ornithine => arginine (M00844)
